A KEGG organism pathway
Organism: Enterococcus faecium Aus0004 (Prokaryotes > Bacteria > Bacilli > Enterococcus)
Genes are placed on KEGG's reference pathway by orthology. The organism may not use every step.

Reactions
  L-Alanine <=> D-Alanine (R00401, EC 5.1.1.1). Catalysed by alanine racemase: EFAU004_00220.
  D-Alanine => D-Alanyl-D-alanine. ATP + 2 D-Alanine <=> ADP + Orthophosphate + D-Alanyl-D-alanine (R01150, EC 6.3.2.4). Catalysed by D-alanine-D-alanine ligase: ddl (EFAU004_00216).
  D-Alanine => O-D-Alanyl-poly(ribitol phosphate). ATP + D-Alanine + Poly(ribitol phosphate) <=> AMP + Diphosphate + O-D-Alanyl-poly(ribitol phosphate) (R02718, EC 6.1.1.13). Catalysed by D-alanine--poly(phosphoribitol) ligase subunit 1: dltA (EFAU004_00725); D-alanine--poly(phosphoribitol) ligase subunit 2: dltC (EFAU004_00727).
  L-Aspartate <=> D-Aspartate (R00491, EC 5.1.1.13). Catalysed by aspartate racemase: EFAU004_01689.
  D-Glutamine => D-Glutamate. D-Glutamine + H2O <=> D-Glutamate + Ammonia (R01579, EC 3.5.1.2). Catalysed by glutaminase: glsA (EFAU004_00858); phosphoribosylformylglycinamidine synthase subunit PurQ / glutaminase: purQ (EFAU004_01110).
  D-Glutamate => UDP-N-acetylmuramoyl-L-alanyl-D-glutamate. ATP + UDP-N-acetylmuramoyl-L-alanine + D-Glutamate <=> ADP + Orthophosphate + UDP-N-acetylmuramoyl-L-alanyl-D-glutamate (R02783, EC 6.3.2.9). Catalysed by UDP-N-acetylmuramoylalanine--D-glutamate ligase: murD (EFAU004_00767).
  L-Glutamate <=> D-Glutamate (R00260, EC 5.1.1.3). Catalysed by glutamate racemase: murI (EFAU004_01032).
  LL-2,6-Diaminoheptanedioate <=> meso-2,6-Diaminoheptanedioate (R02735, EC 5.1.1.7). Catalysed by diaminopimelate epimerase: dapF (EFAU004_00467).
  meso-2,6-Diaminoheptanedioate => L-Lysine. meso-2,6-Diaminoheptanedioate <=> L-Lysine + CO2 (R00451, EC 4.1.1.20). Catalysed by diaminopimelate decarboxylase: EFAU004_00466.

This pathway is D-Amino acid metabolism - Enterococcus faecium Aus0004.
KEGG pathway efc00470
Class: Metabolism > Metabolism of other amino acids
